filtered-Reactions.tbl (DriesClose/Validation-PaRMMoSaHN): stearate biosynthesis III (fungi)
Organism: an organism or community that the file does not name
28 reactions and 7 genes.

- H+ + NADH + But-2-enoyl-[acyl-carrier protein] -> NAD + Butyryl-ACP in the cytosol. Butyryl-[acyl-carrier protein]:malonyl-CoA C-acyltransferase(decarboxylating, oxoacyl- and enoyl-reducing) (EC 1.3.1.9), encoded by KDHFCO_02875 or KDHFCO_09475.
- H+ + Butyryl-ACP + Malonyl-acyl-carrierprotein- -> CO2 + 3-Oxohexanoyl-[acp] + ACP in the cytosol. butyryl-[acyl-carrier protein]:malonyl-[acyl-carrier-protein] C-acyltransferase (decarboxylating) (EC 2.3.1.180), encoded by KDHFCO_09245 or KDHFCO_09265 or KDHFCO_09475.
- NADP + D-3-Hydroxyhexanoyl-[acp] <-> H+ + NADPH + 3-Oxohexanoyl-[acp] in the cytosol. (3R)-3-Hydroxyhexanoyl-[acyl-carrier-protein]:NADP+ oxidoreductase (EC 2.3.1.86), encoded by KDHFCO_09475.
- Acetyl-CoA + ACP <-> CoA + Acetyl-ACP in the cytosol. acetyl-CoA:[acyl-carrier-protein] S-acetyltransferase (EC 2.3.1.180), encoded by KDHFCO_09265 or KDHFCO_09475.
- H+ + Malonyl-acyl-carrierprotein- + Acetyl-ACP -> CO2 + Acetoacetyl-ACP + ACP in the cytosol. Acyl-[acyl-carrier-protein]:malonyl-[acyl-carrier-protein] C-acyltransferase (decarboxylating) (EC 2.3.1.180), encoded by KDHFCO_09245 or KDHFCO_09265 or KDHFCO_09475.
- NADP + (R)-3-Hydroxybutanoyl-[acyl-carrier protein] <-> H+ + NADPH + Acetoacetyl-ACP in the cytosol. (3R)-3-Hydroxybutanoyl-[acyl-carrier protein]:NADP+ oxidoreductase (EC 2.3.1.86), encoded by KDHFCO_09475.
- Malonyl-CoA + ACP -> CoA + Malonyl-acyl-carrierprotein- in the cytosol. Malonyl-CoA:[acyl-carrier-protein] S-malonyltransferase (EC 2.3.1.39), encoded by KDHFCO_09255 or KDHFCO_09475.
- H+ + Octanoyl-ACP + Malonyl-acyl-carrierprotein- -> CO2 + 3-oxodecanoyl-acp + ACP in the cytosol. Octanoyl-[acyl-carrier protein]:malonyl-[acyl-carrier-protein] C-acyltransferase (decarboxylating) (EC 2.3.1.180), encoded by KDHFCO_09245 or KDHFCO_09265 or KDHFCO_09475.
- H+ + NADPH + 3-oxodecanoyl-acp -> NADP + (R)-3-Hydroxydecanoyl-[acyl-carrier protein] in the cytosol. (3R)-3-Hydroxydecanoyl-[acyl-carrier-protein]:NADP+ oxidoreductase (EC 2.3.1.86), encoded by KDHFCO_09475.
- (R)-3-Hydroxydecanoyl-[acyl-carrier protein] <-> H2O + (2E)-Decenoyl-[acp] in the cytosol. (3R)-3-Hydroxybutanoyl-[acyl-carrier-protein] hydro-lyase (EC 4.2.1.59, 4.2.1.58, 4.2.1.60, 4.2.1.61), encoded by KDHFCO_02870 or KDHFCO_09235 or KDHFCO_09475.
- H+ + NADH + (2E)-Decenoyl-[acp] -> NAD + Decanoyl-ACP in the cytosol. Decanoyl-[acyl-carrier protein]:malonyl-CoA C-acyltransferase(decarboxylating, oxoacyl- and enoyl-reducing) (EC 1.3.1.9), encoded by KDHFCO_02875 or KDHFCO_09475.
- H+ + Decanoyl-ACP + Malonyl-acyl-carrierprotein- -> CO2 + 3-oxododecanoyl-acp + ACP in the cytosol. Decanoyl-[acyl-carrier protein]:malonyl-[acyl-carrier-protein] C-acyltransferase (decarboxylating) (EC 2.3.1.180), encoded by KDHFCO_09245 or KDHFCO_09265 or KDHFCO_09475.
- NADP + D-3-Hydroxydodecanoyl-[acp] <-> H+ + NADPH + 3-oxododecanoyl-acp in the cytosol. (3R)-3-Hydroxydodecanoyl-[acyl-carrier-protein]:NADP+ oxidoreductase (EC 2.3.1.86), encoded by KDHFCO_09475.
- H+ + Myristoyl-ACP + Malonyl-acyl-carrierprotein- -> CO2 + 3-oxohexadecanoyl-acp + ACP in the cytosol. Tetradecanoyl-[acyl-carrier protein]:malonyl-[acyl-carrier-protein] C-acyltransferase (decarboxylating) (EC 2.3.1.180), encoded by KDHFCO_09245 or KDHFCO_09265 or KDHFCO_09475.
- NADP + R-3-hydroxypalmitoyl-acyl-carrierprotein- <-> H+ + NADPH + 3-oxohexadecanoyl-acp in the cytosol. (3R)-3-Hydroxypalmitoyl-[acyl-carrier-protein]:NADP+ oxidoreductase (EC 2.3.1.86), encoded by KDHFCO_09475.
- H+ + Dodecanoyl-ACP + Malonyl-acyl-carrierprotein- -> CO2 + 3-oxotetradecanoyl-acp + ACP in the cytosol. dodecanoyl-[acyl-carrier-protein]:malonyl-[acyl-carrier-protein] C-acyltransferase (decarboxylating) (EC 2.3.1.180), encoded by KDHFCO_09245 or KDHFCO_09265 or KDHFCO_09475.
- NADP + HMA <-> H+ + NADPH + 3-oxotetradecanoyl-acp in the cytosol. (3R)-3-Hydroxytetradecanoyl-[acyl-carrier-protein]:NADP+ oxidoreductase (EC 2.3.1.86), encoded by KDHFCO_09475.
- H+ + Hexanoyl-ACP + Malonyl-acyl-carrierprotein- -> CO2 + 3-oxooctanoyl-acp + ACP in the cytosol. hexanoyl-[acyl-carrier protein]:malonyl-[acyl-carrier-protein] C-acyltransferase (decarboxylating) (EC 2.3.1.180), encoded by KDHFCO_09245 or KDHFCO_09265 or KDHFCO_09475.
- NADP + (R)-3-Hydroxyoctanoyl-[acyl-carrier protein] <-> H+ + NADPH + 3-oxooctanoyl-acp in the cytosol. (3R)-3-Hydroxyoctanoyl-[acyl-carrier-protein]:NADP+ oxidoreductase (EC 2.3.1.86), encoded by KDHFCO_09475.
- H+ + NADH + (2E)-Dodecenoyl-[acp] -> NAD + Dodecanoyl-ACP in the cytosol. Dodecanoyl-[acyl-carrier protein]:malonyl-CoA C-acyltransferase(decarboxylating, oxoacyl- and enoyl-reducing) (EC 1.3.1.9), encoded by KDHFCO_02875 or KDHFCO_09475.
- D-3-Hydroxyhexanoyl-[acp] <-> H2O + (2E)-Hexenoyl-[acp] in the cytosol. (3R)-3-Hydroxybutanoyl-[acyl-carrier-protein] hydro-lyase (EC 4.2.1.59, 4.2.1.58, 4.2.1.60, 4.2.1.61), encoded by KDHFCO_02870 or KDHFCO_09235 or KDHFCO_09475.
- H+ + NADH + (2E)-Hexenoyl-[acp] -> NAD + Hexanoyl-ACP in the cytosol. Hexanoyl-[acyl-carrier protein]:malonyl-CoA C-acyltransferase(decarboxylating, oxoacyl- and enoyl-reducing) (EC 1.3.1.9), encoded by KDHFCO_02875 or KDHFCO_09475.
- R-3-hydroxypalmitoyl-acyl-carrierprotein- <-> H2O + (2E)-Hexadecenoyl-[acp] in the cytosol. (3R)-3-Hydroxypalmitoyl-[acyl-carrier-protein] hydro-lyase (EC 4.2.1.59, 4.2.1.58, 4.2.1.60, 4.2.1.61), encoded by KDHFCO_02870 or KDHFCO_09235 or KDHFCO_09475.
- H+ + NADH + (2E)-Hexadecenoyl-[acp] -> NAD + hexadecanoyl-acp in the cytosol. Hexadecanoyl-[acyl-carrier protein]:malonyl-CoA C-acyltransferase(decarboxylating, oxoacyl- and enoyl-reducing) (EC 1.3.1.9), encoded by KDHFCO_02875 or KDHFCO_09475.
- (R)-3-Hydroxyoctanoyl-[acyl-carrier protein] -> H2O + (2E)-Octenoyl-[acp] in the cytosol. (3R)-3-Hydroxybutanoyl-[acyl-carrier-protein] hydro-lyase (EC 4.2.1.59, 4.2.1.58, 4.2.1.60, 4.2.1.61), encoded by KDHFCO_02870 or KDHFCO_09235 or KDHFCO_09475.
- H+ + NADH + (2E)-Octenoyl-[acp] -> NAD + Octanoyl-ACP in the cytosol. Octanoyl-[acyl-carrier protein]:malonyl-CoA C-acyltransferase(decarboxylating, oxoacyl- and enoyl-reducing) (EC 1.3.1.9), encoded by KDHFCO_02875 or KDHFCO_09475.
- HMA <-> H2O + (2E)-Tetradecenoyl-[acp] in the cytosol. (3R)-3-Hydroxypalmitoyl-[acyl-carrier-protein] hydro-lyase (EC 4.2.1.59, 4.2.1.58, 4.2.1.60, 4.2.1.61), encoded by KDHFCO_02870 or KDHFCO_09235 or KDHFCO_09475.
- H+ + NADH + (2E)-Tetradecenoyl-[acp] -> NAD + Myristoyl-ACP in the cytosol. Tetradecanoyl-[acyl-carrier protein]:malonyl-CoA C-acyltransferase(decarboxylating, oxoacyl- and enoyl-reducing) (EC 1.3.1.9), encoded by KDHFCO_02875 or KDHFCO_09475.